Methionine and cysteine metabolism in Actinobacillus pleuropneumoniae serovar 2 str 4226
Subsystem of AGORA2 Actinobacillus pleuropneumoniae serovar 2 str 4226, a genome-scale metabolic model of Actinobacillus pleuropneumoniae serovar 2 str 4226, version 2.01. It holds 28 reactions and 31 genes.

- Acetyl-CoA + L-homoserine ⇌ O-Acetyl-L-homoserine + CoA in the cytosol. homoserine O-trans-acetylase (EC 2.3.1.31), encoded by 754254.4.1041.peg.
- O-Acetyl-L-homoserine + Hydrogen sulfide → Acetate + H+ + L-homocysteine in the cytosol. O-acetylhomoserine (thiol)-lyase (EC 2.5.1.49), encoded by 754254.4.725.peg.
- O-Acetyl-L-homoserine + Reduced thioredoxin + thiosulfate(2-) ⇌ Acetate + H+ + L-homocysteine + Sulfite + Oxidized thioredoxin in the cytosol. O-Acetyl-L-homoserine acetate-lyase (EC 2.5.1.49), encoded by APP2_RS03645.
- O-Acetyl-L-serine + Reduced thioredoxin + thiosulfate(2-) ⇌ Acetate + L-cysteine + H+ + Sulfite + Oxidized thioredoxin in the cytosol. cysteine synthase (Thiosulfate) (EC 2.5.1.47), encoded by APP2_RS05730.
- L-cysteine + H2O → Hydrogen sulfide + Ammonium + Pyruvate in the cytosol. Cysteine Desulfhydrase (EC 4.4.1.1), encoded by WP_005600420.1 or APP2_RS04570.
- O-Acetyl-L-serine + Hydrogen sulfide → Acetate + L-cysteine + H+ in the cytosol. cysteine synthase (EC 2.5.1.47), encoded by 754254.4.1140_5.peg.
- O-Acetyl-L-homoserine + L-cysteine → Acetate + L-cystathionine + H+ in the cytosol. O-Acetyl-L-homoserine succinate-lyase (adding cysteine) (EC 2.5.1.48), encoded by 754254.4.746.peg.
- L-cystathionine + H2O → L-homocysteine + Ammonium + Pyruvate in the cytosol. cystathionine b-lyase (EC 4.4.1.8), encoded by 754254.4.911_18.peg.
- L-homocysteine + L-serine → L-cystathionine + H2O in the cytosol. Cystathionine Beta-Synthase (EC 4.2.1.22), encoded by 754254.4.1140_5.peg.
- L-cysteine + O-Succinyl-L-homoserine ⇌ L-cystathionine + H+ + Succinate in the cytosol. O-succinylhomoserine lyase reversible (EC 4.2.99.9), encoded by APP2_RS03735 or WP_005618973.1.
- S-Adenosyl-L-methionine + L-homocysteine → S-Adenosyl-L-homocysteine + H+ + L-methionine in the cytosol. homocysteine S-methyltransferase (EC 2.1.1.10), encoded by 754254.4.1735.peg.
- 5 Methyltetrahydropteroyltri L glutamate + S-Adenosyl-L-homocysteine + H+ ⇌ S-Adenosyl-L-methionine + Tetrahydropteroyltri L glutamate in the cytosol. Methyltransferase (EC 2.1.1.-), encoded by APP2_RS08270 or DRF63_RS01675 [WP_005596247.1].
- 3 S-Adenosyl-L-methionine ⇌ 3 5-Methylthioadenosine + 4 H+ + Nicotianamine in the cytosol. S-adenosyl-L-methionine:S-adenosyl-L-methionine 3-amino-3-carboxypropyltransferase, encoded by APP2_RS05730.
- S-Adenosyl-L-homocysteine + H2O ⇌ Adenine + S-Ribosyl-L-homocysteine in the cytosol. S-adenosylhomocysteine nucleosidase reversible (EC 3.2.2.9), encoded by APP2_RS09100 and APP2_RS09100.
- S-Ribosyl-L-homocysteine → 4,5-dihydroxy-2,3-pentanedione + L-homocysteine in the cytosol. S-ribosylhomocysteine cleavage enzyme (EC 4.4.1.21), encoded by APP2_RS06490 or luxS [WP_005598178.1].
- L-homocysteine + S-Methyl-L-methionine → H+ + 2 L-methionine in the cytosol. Homocysteine Methyltransferase (EC 2.1.1.10), encoded by APP2_RS08675 or DRF63_RS05930 [WP_005597940.1].
- ATP + H2O + L-methionine → S-Adenosyl-L-methionine + phosphate + Diphosphate in the cytosol. Methionine Adenosyltransferase (EC 2.5.1.6), encoded by APP2_RS08680.
- L-Methionine Sulfoxide + Reduced thioredoxin ⇌ H2O + L-methionine + Oxidized thioredoxin in the cytosol. L-methionine-S-oxide reductase, reversible (EC 1.8.4.13, 1.8.4.14), encoded by APP2_RS10365.
- 5 Methyltetrahydropteroyltri L glutamate + L-homocysteine → L-methionine + Tetrahydropteroyltri L glutamate in the cytosol. 5 methyltetrahydropteroyltriglutamate homocysteine S methyltransferase (EC 2.1.1.14), encoded by 754254.4.1213_20.peg or 754254.4.1658_18.peg.
- 3-Sulfolactate ⇌ H+ + Pyruvate + Sulfite in the cytosol. 3-sulfolactate bisulfite-lyase, encoded by APP2_RS01670 or WP_005600229.1.
- 3-mercaptopyruvate + Sulfite → Pyruvate + thiosulfate(2-) in the cytosol. 3-Mercaptopyruvate:Cyanide Sulfurtransferase (EC 2.8.1.2), encoded by APP2_RS01350.
- Hydrogen sulfide + O-Succinyl-L-homoserine → H+ + L-homocysteine + Succinate in the cytosol. O-succinylhomoserine lyase (H2S), irreversible (EC 4.2.99.9), encoded by APP2_RS03645.
- 3-Mercaptolactate + NAD+ ⇌ H+ + 3-mercaptopyruvate + NADH in the cytosol. 3-Mercaptolactate:NAD+ Oxidoreductase (EC 1.1.1.27), encoded by APP2_RS05620.
- hydrogen cyanide + 3-mercaptopyruvate → H+ + Pyruvate + thiocyanate in the cytosol. 3-Mercaptopyruvate Sulfurtransferase (EC 2.8.1.2), encoded by APP2_RS01350.
- Phosphoadenosine phosphosulfate + Reduced thioredoxin → 2 H+ + adenosine 3,5-bismonophosphate(4-) + Sulfite + Oxidized thioredoxin in the cytosol. RE3009C, encoded by APP2_RS05650 and APP2_RS05650.
- Acetyl-CoA + L-serine → O-Acetyl-L-serine + CoA in the cytosol. Serine acetyltransferase (EC 2.3.1.30), encoded by 754254.4.1266_2.peg or 754254.4.1390_1.peg.
- H2O + O-Succinyl-L-homoserine → 2-Oxobutanoate + H+ + Ammonium + Succinate in the cytosol. O-succinylhomoserine lyase (elimination), encoded by APP2_RS03735 or WP_005618973.1.
- L-serine → Ammonium + Pyruvate in the cytosol. L-Serine Ammonia-Lyase Ec:4.3.1.17, encoded by APP2_RS06120 and APP2_RS06120.

Genes: APP2_RS08270, DRF63_RS01675, APP2_RS09100, 754254.4.725.peg, APP2_RS03645, APP2_RS05730, WP_005600420.1, APP2_RS04570, 754254.4.1140_5.peg, 754254.4.911_18.peg, 754254.4.1735.peg, APP2_RS08675, DRF63_RS05930, APP2_RS01350, 754254.4.1041.peg, APP2_RS05620, APP2_RS08680, 754254.4.746.peg, APP2_RS10365, 754254.4.1213_20.peg, 754254.4.1658_18.peg, APP2_RS05650, APP2_RS06490, luxS, 754254.4.1266_2.peg, 754254.4.1390_1.peg, APP2_RS03735, WP_005618973.1, APP2_RS01670, WP_005600229.1, APP2_RS06120